One subsystem of AGORA2 Escherichia coli 2785200, a genome-scale metabolic model of Escherichia coli 2785200, version 2.01: 209 reactions and 72 genes (part 2 of 2).

- 1-isotetradecanoyl-sn-glycerol 3-phosphate (12-methyl-tridecanoyl, iso-C14) + fa1coa,Iso-C14:0 CoA Isotetradecanoyl-CoA -> Coenzyme A + proton + 1,2-diisotetradecanoyl-sn-glycerol 3-phosphate (12-methyl-tridecanoyl, iso-C14) in the cytosol. isotetradecanoyl-1-acylglycerol-3-phosphate O-acyltransferase (EC 2.3.1.51), encoded by WP_000965722.1 or EC2785200_RS18035.
- CTP + proton + 1,2-diisotetradecanoyl-sn-glycerol 3-phosphate (12-methyl-tridecanoyl, iso-C14) -> CDP-1,2-diisotetradecanoylglycerol (12-methyl-tridecanoyl, iso-C14) + Diphosphate in the cytosol. isotetradecanoyl-phosphatidate cytidylyltransferase (EC 2.7.7.41), encoded by WP_032242071.1 or EC2785200_RS10005 or EC2785200_RS02845.
- CDP-1,2-diisotetradecanoylglycerol (12-methyl-tridecanoyl, iso-C14) + Glycerol 3-phosphate -> CMP + proton + Phosphatidylglycerophosphate (12-methyltridecanoyl, iso-C14) in the cytosol. isotetradecanoyl-CDPdiacylglycerolsn-glycerol-3-phosphate 3-phosphatidyltransferase (EC 2.7.8.5), encoded by EC2785200_RS10000 or WP_001160187.1 or EC2785200_RS12570.
- Water + Phosphatidylglycerophosphate (12-methyltridecanoyl, iso-C14) -> Phosphatidylglycerol (12-methyltridecanoyl, iso-C14) + hydrogenphosphate in the cytosol. isotetradecanoyl-Phosphatidylglycerophosphate phosphohydrolase (EC 3.1.3.27), encoded by (WP_000154044.1 or EC2785200_RS04080) or (WP_001256538.1 or EC2785200_RS09130).
- CDP-1,2-diisotetradecanoylglycerol (12-methyl-tridecanoyl, iso-C14) + L-serine -> CMP + proton + Phosphatidylserine (12-methyl-tridecanoyl, iso-C14) in the cytosol. isotetradecanoyl-CDPdiacylglycerol-serine O-phosphatidyltransferase (EC 2.7.8.8), encoded by EC2785200_RS15905.
- proton + Phosphatidylserine (12-methyl-tridecanoyl, iso-C14) -> Carbon dioxide + Phosphatidylethanolamine (12-methyl-tridecanoyl, iso-C14) in the cytosol. isotetradecanoyl-phosphatidylserine decarboxylase (EC 4.1.1.65), encoded by EC2785200_RS24255.
- Glycerol 3-phosphate + proton + fa3coa,Iso-C15:0 CoA Isopentadecanoyl-CoA -> 1-isopentadecanoyl-sn-glycerol 3-phosphate (13-methyl-tetradecanoyl, iso-C15) + Coenzyme A in the cytosol. isopentadecanoyl-glycerol-3-phosphate O-acyltransferase (EC 2.3.1.15), encoded by (EC2785200_RS23670 or WP_001723920.1) or (EC2785200_RS08240 and EC2785200_RS18250).
- 1-isopentadecanoyl-sn-glycerol 3-phosphate (13-methyl-tetradecanoyl, iso-C15) + fa3coa,Iso-C15:0 CoA Isopentadecanoyl-CoA -> Coenzyme A + proton + 1,2-diisopentadecanoyl-sn-glycerol 3-phosphate (13-methyl-tetradecanoyl, iso-C15) in the cytosol. isopentadecanoyl-1-acylglycerol-3-phosphate O-acyltransferase (EC 2.3.1.51), encoded by EC2785200_RS18035 or WP_000965722.1.
- CTP + proton + 1,2-diisopentadecanoyl-sn-glycerol 3-phosphate (13-methyl-tetradecanoyl, iso-C15) -> CDP-1,2-diisopentadecanoylglycerol (13-methyl-tetradecanoyl, iso-C15) + Diphosphate in the cytosol. isopentadecanoyl-phosphatidate cytidylyltransferase (EC 2.7.7.41), encoded by WP_032242071.1 or EC2785200_RS02845 or EC2785200_RS10005.
- CDP-1,2-diisopentadecanoylglycerol (13-methyl-tetradecanoyl, iso-C15) + Glycerol 3-phosphate -> CMP + proton + Phosphatidylglycerophosphate (13-methyltetradecanoyl, iso-C15) in the cytosol. isopentadecanoyl-CDPdiacylglycerolsn-glycerol-3-phosphate 3-phosphatidyltransferase (EC 2.7.8.5), encoded by WP_001160187.1 or EC2785200_RS10000 or EC2785200_RS12570.
- Water + Phosphatidylglycerophosphate (13-methyltetradecanoyl, iso-C15) -> Phosphatidylglycerol (13-methyltetradecanoyl, iso-C15) + hydrogenphosphate in the cytosol. isopentadecanoyl-Phosphatidylglycerophosphate phosphohydrolase (EC 3.1.3.27), encoded by (WP_000154044.1 or EC2785200_RS04080) or (EC2785200_RS09130 or WP_001256538.1).
- CDP-1,2-diisopentadecanoylglycerol (13-methyl-tetradecanoyl, iso-C15) + L-serine -> CMP + proton + Phosphatidylserine (13-methyl-tetradecanoyl, iso-C15) in the cytosol. isopentadecanoyl-CDPdiacylglycerol-serine O-phosphatidyltransferase (EC 2.7.8.8), encoded by EC2785200_RS15905.
- proton + Phosphatidylserine (13-methyl-tetradecanoyl, iso-C15) -> Carbon dioxide + Phosphatidylethanolamine (13-methyl-tetradecanoyl, iso-C15) in the cytosol. isopentadecanoyl-phosphatidylserine decarboxylase (EC 4.1.1.65), encoded by EC2785200_RS24255.
- Glycerol 3-phosphate + proton + fa6coa,Iso-C16:0 CoA Isohexadecanoyl-CoA -> 1-isohexadecanoyl-sn-glycerol 3-phosphate (14-methyl-pentadecanoyl, iso-C16) + Coenzyme A in the cytosol. isohexadecanoyl-glycerol-3-phosphate O-acyltransferase (EC 2.3.1.15), encoded by (WP_001723920.1 or EC2785200_RS23670) or (EC2785200_RS18250 and EC2785200_RS08240).
- 1-isohexadecanoyl-sn-glycerol 3-phosphate (14-methyl-pentadecanoyl, iso-C16) + fa6coa,Iso-C16:0 CoA Isohexadecanoyl-CoA -> Coenzyme A + proton + 1,2-diisohexadecanoyl-sn-glycerol 3-phosphate (14-methyl-pentadecanoyl, iso-C16) in the cytosol. isohexadecanoyl-1-acylglycerol-3-phosphate O-acyltransferase (EC 2.3.1.51), encoded by WP_000965722.1 or EC2785200_RS18035.
- CTP + proton + 1,2-diisohexadecanoyl-sn-glycerol 3-phosphate (14-methyl-pentadecanoyl, iso-C16) -> CDP-1,2-diisohexadecanoylglycerol (14-methyl-pentadecanoyl, iso-C16) + Diphosphate in the cytosol. isohexadecanoyl-phosphatidate cytidylyltransferase (EC 2.7.7.41), encoded by WP_032242071.1 or EC2785200_RS10005 or EC2785200_RS02845.
- CDP-1,2-diisohexadecanoylglycerol (14-methyl-pentadecanoyl, iso-C16) + Glycerol 3-phosphate -> CMP + proton + Phosphatidylglycerophosphate (14-methylpentadecanoyl, iso-C16) in the cytosol. isohexadecanoyl-CDPdiacylglycerolsn-glycerol-3-phosphate 3-phosphatidyltransferase (EC 2.7.8.5), encoded by WP_001160187.1 or EC2785200_RS10000 or EC2785200_RS12570.
- Water + Phosphatidylglycerophosphate (14-methylpentadecanoyl, iso-C16) -> Phosphatidylglycerol (14-methylpentadecanoyl, iso-C16) + hydrogenphosphate in the cytosol. isohexadecanoyl-Phosphatidylglycerophosphate phosphohydrolase (EC 3.1.3.27), encoded by (EC2785200_RS04080 or WP_000154044.1) or (WP_001256538.1 or EC2785200_RS09130).
- CDP-1,2-diisohexadecanoylglycerol (14-methyl-pentadecanoyl, iso-C16) + L-serine -> CMP + proton + Phosphatidylserine (14-methyl-pentadecanoyl, iso-C16) in the cytosol. isohexadecanoyl-CDPdiacylglycerol-serine O-phosphatidyltransferase (EC 2.7.8.8), encoded by EC2785200_RS15905.
- proton + Phosphatidylserine (14-methyl-pentadecanoyl, iso-C16) -> Carbon dioxide + Phosphatidylethanolamine (14-methyl-pentadecanoyl, iso-C16) in the cytosol. isohexadecanoyl-phosphatidylserine decarboxylase (EC 4.1.1.65), encoded by EC2785200_RS24255.
- Glycerol 3-phosphate + fa11coa, Iso-C17:0 CoA Isoheptadecanoyl-CoA -> 1-isoheptadecanoyl-sn-glycerol 3-phosphate (15-methyl-hexadecanoyl, iso-C17) + Coenzyme A in the cytosol. isoheptadecanoyl-glycerol-3-phosphate O-acyltransferase (EC 2.3.1.15), encoded by (EC2785200_RS23670 or WP_001723920.1) or (EC2785200_RS18250 and EC2785200_RS08240).
- 1-isoheptadecanoyl-sn-glycerol 3-phosphate (15-methyl-hexadecanoyl, iso-C17) + fa11coa, Iso-C17:0 CoA Isoheptadecanoyl-CoA -> Coenzyme A + 1,2-diisoheptadecanoyl-sn-glycerol 3-phosphate (15-methyl-hexadecanoyl, iso-C17) in the cytosol. isoheptadecanoyl-1-acylglycerol-3-phosphate O-acyltransferase (EC 2.3.1.51), encoded by EC2785200_RS18035 or WP_000965722.1.
- CTP + proton + 1,2-diisoheptadecanoyl-sn-glycerol 3-phosphate (15-methyl-hexadecanoyl, iso-C17) -> CDP-1,2-diisoheptadecanoylglycerol (15-methyl-hexadecanoyl, iso-C17) + Diphosphate in the cytosol. isoheptadecanoyl-phosphatidate cytidylyltransferase (EC 2.7.7.41), encoded by EC2785200_RS10005 or EC2785200_RS02845 or WP_032242071.1.
- CDP-1,2-diisoheptadecanoylglycerol (15-methyl-hexadecanoyl, iso-C17) + Glycerol 3-phosphate -> CMP + proton + Phosphatidylglycerophosphate (15-methyl-hexadecanoyl, iso-C17) in the cytosol. isoheptadecanoyl-CDPdiacylglycerolsn-glycerol-3-phosphate 3-phosphatidyltransferase (EC 2.7.8.5), encoded by EC2785200_RS10000 or WP_001160187.1 or EC2785200_RS12570.
- Water + Phosphatidylglycerophosphate (15-methyl-hexadecanoyl, iso-C17) -> Phosphatidylglycerol (15-methyl-hexadecanoyl, iso-C17) + hydrogenphosphate in the cytosol. isoheptadecanoyl-Phosphatidylglycerophosphate phosphohydrolase (EC 3.1.3.27), encoded by (WP_000154044.1 or EC2785200_RS04080) or (WP_001256538.1 or EC2785200_RS09130).
- CDP-1,2-diisoheptadecanoylglycerol (15-methyl-hexadecanoyl, iso-C17) + L-serine -> CMP + proton + Phosphatidylserine (15-methyl-hexadecanoyl, iso-C17) in the cytosol. isoheptadecanoyl-CDPdiacylglycerol-serine O-phosphatidyltransferase (EC 2.7.8.8), encoded by EC2785200_RS15905.
- proton + Phosphatidylserine (15-methyl-hexadecanoyl, iso-C17) -> Carbon dioxide + Phosphatidylethanolamine (15-methyl-hexadecanoyl, iso-C17) in the cytosol. isoheptadecanoyl-phosphatidylserine decarboxylase (EC 4.1.1.65), encoded by EC2785200_RS24255.
- Glycerol 3-phosphate + Nicotinamide adenine dinucleotide <-> Dihydroxyacetone phosphate + proton + Nicotinamide adenine dinucleotide - reduced in the cytosol. Glycerol-3-Phosphate Dehydrogenase (NAD) (EC 1.1.1.94), encoded by EC2785200_RS21470 or EC2785200_RS21470.
- Dihydroxyacetone phosphate + Water -> glycerone + hydrogenphosphate in the cytosol. Alkaline Phosphatase (EC 3.1.3.1), encoded by WP_001351635.1 or EC2785200_RS03900.
- Acyl coenzyme A + Dihydroxyacetone phosphate <-> 1-acylglycerone 3-phosphate(2-) + Coenzyme A + proton in the cytosol. Acyl-CoA:glycerone-phosphate O-acyltransferase, encoded by WP_001122777.1 or EC2785200_RS23495.
- Glycerol 3-phosphate + Nicotinamide adenine dinucleotide phosphate -> Dihydroxyacetone phosphate + proton + Nicotinamide adenine dinucleotide phosphate - reduced in the cytosol. glycerol-3-phosphate dehydrogenase (NADP) (EC 1.1.1.94), encoded by EC2785200_RS21470 or EC2785200_RS21470.
- Glycerol 3-phosphate + Ubiquinone-8 -> Dihydroxyacetone phosphate + Ubiquinol-8 in the cytosol. glycerol-3-phosphate dehydrogenase (ubiquinone-8) (EC 1.1.99.5), encoded by WP_001723995.1.
- Glycerol 3-phosphate + Menaquinone 8 -> Dihydroxyacetone phosphate + Menaquinol 8 in the cytosol. glycerol-3-phosphate dehydrogenase (menaquinone-8) (EC 1.1.99.5), encoded by EC2785200_RS20155 or ((WP_000857257.1 or EC2785200_RS14195) and (EC2785200_RS14200 or WP_001209927.1)).
- 2-Demethylmenaquinone 8 + Glycerol 3-phosphate -> 2-Demethylmenaquinol 8 + Dihydroxyacetone phosphate in the cytosol. glycerol-3-phosphate dehydrogenase (demethylmenaquinone-8) (EC 1.1.99.5), encoded by EC2785200_RS20155 or ((WP_000857257.1 or EC2785200_RS14195) and (EC2785200_RS14200 or WP_001209927.1)).
- Flavin adenine dinucleotide oxidized + Glycerol 3-phosphate -> Dihydroxyacetone phosphate + Flavin adenine dinucleotide reduced in the cytosol. glycerol 3 phosphate dehydrogenase FAD irreversible, encoded by (EC2785200_RS14200 or WP_001209927.1) or EC2785200_RS20155 or (EC2785200_RS14195 or WP_000857257.1) or WP_001723995.1.
- Glycerophosphodiester + Water <-> Glycerol 3-phosphate + proton + alcohol in the cytosol. Glycerophosphodiester glycerophosphohydrolase, encoded by WP_001723728.1.
- CDP-1,2-ditetradecanoylglycerol + L-serine -> CMP + proton + phosphatidylserine (ditetradecanoyl, n-C14:0) in the cytosol. Phosphatidylserine syntase (n-C14:0) (EC 2.7.8.8), encoded by EC2785200_RS15905.
- proton + phosphatidylserine (ditetradecanoyl, n-C14:0) -> Carbon dioxide + phosphatidylethanolamine (ditetradecanoyl, n-C14:0) in the cytosol. Phosphatidylserine decarboxylase (n-C14:0) (EC 4.1.1.65), encoded by EC2785200_RS24255.
- N-Acyl-L-amino acid + Water <-> R total + proton + L-2-Amino acid in the cytosol. N-Acyl-L-amino-acid amidohydrolase, encoded by WP_001277801.1.
- 2 Water + Phosphatidylcholine <-> R total 2 position + R total + sn-Glycero-3-phosphocholine + 2 proton in the cytosol. 2-Lysophosphatidylcholine acylhydrolase, encoded by WP_001724297.1.
- 2-Acyl-sn-glycero-3-phosphoethanolamine + Water <-> R total + sn-Glycero-3-phosphoethanolamine in the cytosol. L-2-Lysophosphatidylethanolamine aldehydohydrolase, encoded by WP_001724297.1.
- sn-Glycero-3-phosphoethanolamine + Water -> Ethanolamine + Glycerol 3-phosphate + proton in the cytosol. Glycerophosphodiester phosphodiesterase (Glycerophosphoethanolamine) (EC 3.1.4.46), encoded by (WP_000073599.1 or EC2785200_RS20255) or EC2785200_RS14185 or WP_001723728.1.
- sn-Glycero-3-phosphocholine + Water -> Choline + Glycerol 3-phosphate + proton in the cytosol. Glycerophosphodiester Phosphodiesterase (Glycerophosphocholine) (EC 3.1.4.2, 3.1.4.46), encoded by (WP_000073599.1 or EC2785200_RS20255) or EC2785200_RS14185 or WP_001723728.1.
- Choline + Nicotinamide adenine dinucleotide phosphate <-> betaine aldehyde + proton + Nicotinamide adenine dinucleotide phosphate - reduced in the cytosol. Choline dehydrogenase (NADP), encoded by EC2785200_RS10220 or EC2785200_RS03640 or WP_000741518.1 or EC2785200_RS08920 or EC2785200_RS25180 or WP_001058802.1 or EC2785200_RS21360.
- ATP + Coenzyme A + Pimelate -> AMP + Pimeloyl-CoA + Diphosphate in the cytosol. 6-carboxyhexanoate-CoA ligase (EC 6.2.1.14), no gene assigned.
- 1,2-Diacyl-sn-glycerol (didodecanoyl, n-C12:0) + ATP -> ADP + proton + 1,2-didodecanoyl-sn-glycerol 3-phosphate in the cytosol. diacylglycerol kinase (n-C12:0) (EC 2.7.1.107), encoded by EC2785200_RS23675 or WP_000002907.1.
- 1,2-Diacyl-sn-glycerol (ditetradecanoyl, n-C14:0) + ATP -> ADP + proton + 1,2-ditetradecanoyl-sn-glycerol 3-phosphate in the cytosol. diacylglycerol kinase (n-C14:0) (EC 2.7.1.107), encoded by WP_000002907.1 or EC2785200_RS23675.
- 1,2-Diacyl-sn-glycerol (ditetradec-7-enoyl, n-C14:1) + ATP -> ADP + proton + 1,2-ditetradec-7-enoyl-sn-glycerol 3-phosphate in the cytosol. diacylglycerol kinase (n-C14:1) (EC 2.7.1.107), encoded by WP_000002907.1 or EC2785200_RS23675.
- 1,2-Diacyl-sn-glycerol (dihexadecanoyl, n-C16:0) + ATP -> ADP + proton + 1,2-dihexadecanoyl-sn-glycerol 3-phosphate in the cytosol. diacylglycerol kinase (n-C16:0) (EC 2.7.1.107), encoded by WP_000002907.1 or EC2785200_RS23675.
- 1,2-Diacyl-sn-glycerol (dihexadec-9-enoyl, n-C16:1) + ATP -> ADP + proton + 1,2-dihexadec-9-enoyl-sn-glycerol 3-phosphate in the cytosol. diacylglycerol kinase (n-C16:1) (EC 2.7.1.107), encoded by WP_000002907.1 or EC2785200_RS23675.
- 1,2-Diacyl-sn-glycerol (dioctadecanoyl, n-C18:0) + ATP -> ADP + proton + 1,2-dioctadecanoyl-sn-glycerol 3-phosphate in the cytosol. diacylglycerol kinase (n-C18:0) (EC 2.7.1.107), encoded by WP_000002907.1 or EC2785200_RS23675.
- 1,2-Diacyl-sn-glycerol (dioctadec-11-enoyl, n-C18:1) + ATP -> ADP + proton + 1,2-dioctadec-11-enoyl-sn-glycerol 3-phosphate in the cytosol. diacylglycerol kinase (n-C18:1) (EC 2.7.1.107), encoded by WP_000002907.1 or EC2785200_RS23675.
- (2-Aminoethyl)phosphonate + CTP + proton -> CMP-2-aminoethylphosphonate + Diphosphate in the cytosol. Ethanolamine-Phosphate Cytidylyltransferase (EC 2.7.7.14), encoded by EC2785200_RS05115.
- Glycerol 1,2-cyclic phosphate + Water <-> DL-Glyceryl 1-phosphate in the cytosol. Glycerol 1,2-cyclic phosphate 2-glycerophosphohydrolase, encoded by WP_001723728.1.
- 2-Acyl-Sn-Glycero-3-Phosphocholine + Water -> R total + sn-Glycero-3-phosphocholine + proton in the cytosol. 2-Acyl-sn-glycero-3-phosphocholine acylhydrolase, encoded by WP_001724297.1.
- cholesterol + Phosphatidylcholine -> lysophosphatidylcholine + cholesterol ester in the cytosol. Phosphatidylcholine:Sterol O-Acyltransferase (EC 2.3.1.43), encoded by EC2785200_RS06055 or WP_000118826.1.
- Water + lysophosphatidylcholine -> R total + sn-Glycero-3-phosphocholine + proton in the cytosol. Lysophospholipase, encoded by WP_001724297.1.
- 2-Acyl-Sn-Glycero-3-Phosphocholine <-> lysophosphatidylcholine in the cytosol. Lysolecithin 2,3-acylmutase, encoded by EC2785200_RS18840 or WP_000071134.1.
- 1,2-Dianteisoheptadecanoyl-sn-glycerol + ATP -> ADP + proton + 1,2-dianteisoheptadecanoyl-sn-glycerol 3-phosphate (14-methyl-hexadecanoyl, anteiso-C17) in the cytosol. anteisoheptadecanoyl-Diacylglycerol kinase (EC 2.7.1.107), encoded by WP_000002907.1 or EC2785200_RS23675.
- 1,2-Dianteisopentadecanoyl-sn-glycerol + ATP -> ADP + proton + 1,2-dianteisopentadecanoyl-sn-glycerol 3-phosphate (12-methyl-tetradecanoyl, anteiso-C15) in the cytosol. anteisopentadecanoyl-Diacylglycerol kinase (EC 2.7.1.107), encoded by WP_000002907.1 or EC2785200_RS23675.
- 1,2-Diisoheptadecanoyl-sn-glycerol + ATP -> ADP + proton + 1,2-diisoheptadecanoyl-sn-glycerol 3-phosphate (15-methyl-hexadecanoyl, iso-C17) in the cytosol. isoheptadecanoyl-Diacylglycerol kinase (EC 2.7.1.107), encoded by EC2785200_RS23675 or WP_000002907.1.
- 1,2-Diisohexadecanoyl-sn-glycerol + ATP -> ADP + proton + 1,2-diisohexadecanoyl-sn-glycerol 3-phosphate (14-methyl-pentadecanoyl, iso-C16) in the cytosol. isohexadecanoyl-Diacylglycerol kinase (EC 2.7.1.107), encoded by EC2785200_RS23675 or WP_000002907.1.
- 1,2-Diisopentadecanoyl-sn-glycerol + ATP -> ADP + proton + 1,2-diisopentadecanoyl-sn-glycerol 3-phosphate (13-methyl-tetradecanoyl, iso-C15) in the cytosol. isopentadecanoyl-Diacylglycerol kinase (EC 2.7.1.107), encoded by WP_000002907.1 or EC2785200_RS23675.
- 1,2-Diisotetradecanoyl-sn-glycerol + ATP -> ADP + proton + 1,2-diisotetradecanoyl-sn-glycerol 3-phosphate (12-methyl-tridecanoyl, iso-C14) in the cytosol. isotetradecanoyl-Diacylglycerol kinase (EC 2.7.1.107), encoded by WP_000002907.1 or EC2785200_RS23675.
- 1-Acyl-sn-glycero-3-phosphoethanolamine (n-C12:0) + Water -> laurate + sn-Glycero-3-phosphoethanolamine + proton in the cytosol. Lysophospholipase L1 (2-acylglycerophosphoethanolamine, n-C12:0) (EC 3.1.1.5), encoded by EC2785200_RS22590 or WP_000487654.1.
- 1-Acyl-sn-glycero-3-phosphoethanolamine (n-C14:0) + Water -> sn-Glycero-3-phosphoethanolamine + proton + tetradecanoate (n-C14:0) in the cytosol. Lysophospholipase L1 (2-acylglycerophosphoethanolamine, n-C14:0) (EC 3.1.1.5), encoded by WP_000487654.1 or EC2785200_RS22590.
- 1-Acyl-sn-glycero-3-phosphoethanolamine (n-C14:1) + Water -> sn-Glycero-3-phosphoethanolamine + proton + tetradecenoate (n-C14:1) in the cytosol. Lysophospholipase L1 (2-acylglycerophosphoethanolamine, n-C14:1) (EC 3.1.1.5), encoded by EC2785200_RS22590 or WP_000487654.1.
- 1-Acyl-sn-glycero-3-phosphoethanolamine (n-C16:0) + Water -> sn-Glycero-3-phosphoethanolamine + proton + Hexadecanoate (n-C16:0) in the cytosol. Lysophospholipase L1 (2-acylglycerophosphoethanolamine, n-C16:0) (EC 3.1.1.5), encoded by EC2785200_RS22590 or WP_000487654.1.
- 1-Acyl-sn-glycero-3-phosphoethanolamine (n-C16:1) + Water -> sn-Glycero-3-phosphoethanolamine + proton + Hexadecenoate (n-C16:1) in the cytosol. Lysophospholipase L1 (2-acylglycerophosphoethanolamine, n-C16:1) (EC 3.1.1.5), encoded by WP_000487654.1 or EC2785200_RS22590.
- 1-Acyl-sn-glycero-3-phosphoethanolamine (n-C18:0) + Water -> sn-Glycero-3-phosphoethanolamine + proton + octadecanoate (n-C18:0) in the cytosol. Lysophospholipase L1 (2-acylglycerophosphoethanolamine, n-C18:0) (EC 3.1.1.5), encoded by WP_000487654.1 or EC2785200_RS22590.
- 1-Acyl-sn-glycero-3-phosphoethanolamine (n-C18:1) + Water -> sn-Glycero-3-phosphoethanolamine + proton + octadecenoate (n-C18:1) in the cytosol. Lysophospholipase L1 (2-acylglycerophosphoethanolamine, n-C18:1) (EC 3.1.1.5), encoded by WP_000487654.1 or EC2785200_RS22590.
- 1-Acyl-sn-glycero-3-phosphoglycerol (n-C12:0) + Water -> laurate + Glycerophosphoglycerol + proton in the cytosol. Lysophospholipase L1 (2-acylglycerophosphoglycerol, n-C12:0) (EC 3.1.1.5), encoded by EC2785200_RS22590 or WP_000487654.1.
- Glycerophosphoglycerol + Water -> Glycerol 3-phosphate + Glycerol + proton in the cytosol. Glycerophosphodiester phosphodiesterase (Glycerophosphoglycerol) (EC 3.1.4.46), encoded by (WP_000073599.1 or EC2785200_RS20255) or EC2785200_RS14185.
- 1-Acyl-sn-glycero-3-phosphoglycerol (n-C14:0) + Water -> Glycerophosphoglycerol + proton + tetradecanoate (n-C14:0) in the cytosol. Lysophospholipase L1 (2-acylglycerophosphoglycerol, n-C14:0) (EC 3.1.1.5), encoded by EC2785200_RS22590 or WP_000487654.1.
- 1-Acyl-sn-glycero-3-phosphoglycerol (n-C14:1) + Water -> Glycerophosphoglycerol + proton + tetradecenoate (n-C14:1) in the cytosol. Lysophospholipase L1 (2-acylglycerophosphoglycerol, n-C14:1) (EC 3.1.1.5), encoded by WP_000487654.1 or EC2785200_RS22590.
- 1-Acyl-sn-glycero-3-phosphoglycerol (n-C16:0) + Water -> Glycerophosphoglycerol + proton + Hexadecanoate (n-C16:0) in the cytosol. Lysophospholipase L1 (2-acylglycerophosphoglycerol, n-C16:0) (EC 3.1.1.5), encoded by EC2785200_RS22590 or WP_000487654.1.
- 1-Acyl-sn-glycero-3-phosphoglycerol (n-C16:1) + Water -> Glycerophosphoglycerol + proton + Hexadecenoate (n-C16:1) in the cytosol. Lysophospholipase L1 (2-acylglycerophosphoglycerol, n-C16:1) (EC 3.1.1.5), encoded by WP_000487654.1 or EC2785200_RS22590.
- 1-Acyl-sn-glycero-3-phosphoglycerol (n-C18:0) + Water -> Glycerophosphoglycerol + proton + octadecanoate (n-C18:0) in the cytosol. Lysophospholipase L1 (2-acylglycerophosphoglycerol, n-C18:0) (EC 3.1.1.5), encoded by WP_000487654.1 or EC2785200_RS22590.
- 1-Acyl-sn-glycero-3-phosphoglycerol (n-C18:1) + Water -> Glycerophosphoglycerol + proton + octadecenoate (n-C18:1) in the cytosol. Lysophospholipase L1 (2-acylglycerophosphoglycerol, n-C18:1) (EC 3.1.1.5), encoded by WP_000487654.1 or EC2785200_RS22590.
- 2-dodecanoyl-sn-glycerol 3-phosphate + Water -> laurate + Glycerol 3-phosphate + 2 proton in the cytosol. Lysophospholipase L2 (2-acylglycerophosphotidate, n-C12:0) (EC 3.1.1.5), encoded by EC2785200_RS22590 or WP_000487654.1.
- 2-tetradecanoyl-sn-glycerol 3-phosphate + Water -> Glycerol 3-phosphate + 2 proton + tetradecanoate (n-C14:0) in the cytosol. Lysophospholipase L2 (2-acylglycerophosphotidate, n-C14:0) (EC 3.1.1.5), encoded by WP_000487654.1 or EC2785200_RS22590.
- 2-tetradec-7-enoyl-sn-glycerol 3-phosphate + Water -> Glycerol 3-phosphate + 2 proton + tetradecenoate (n-C14:1) in the cytosol. Lysophospholipase L2 (2-acylglycerophosphotidate, n-C14:1) (EC 3.1.1.5), encoded by EC2785200_RS22590 or WP_000487654.1.
- 2-hexadecanoyl-sn-glycerol 3-phosphate + Water -> Glycerol 3-phosphate + 2 proton + Hexadecanoate (n-C16:0) in the cytosol. Lysophospholipase L2 (2-acylglycerophosphotidate, n-C16:0) (EC 3.1.1.5), encoded by WP_000487654.1 or EC2785200_RS22590.
- 2-hexadec-9-enoyl-sn-glycerol 3-phosphate + Water -> Glycerol 3-phosphate + 2 proton + Hexadecenoate (n-C16:1) in the cytosol. Lysophospholipase L2 (2-acylglycerophosphotidate, n-C16:1) (EC 3.1.1.5), encoded by WP_000487654.1 or EC2785200_RS22590.
- 2-octadecanoyl-sn-glycerol 3-phosphate + Water -> Glycerol 3-phosphate + 2 proton + octadecanoate (n-C18:0) in the cytosol. Lysophospholipase L2 (2-acylglycerophosphotidate, n-C18:0) (EC 3.1.1.5), encoded by EC2785200_RS22590 or WP_000487654.1.
- 2-octadec-11-enoyl-sn-glycerol 3-phosphate + Water -> Glycerol 3-phosphate + 2 proton + octadecenoate (n-C18:1) in the cytosol. Lysophospholipase L2 (2-acylglycerophosphotidate, n-C18:1) (EC 3.1.1.5), encoded by WP_000487654.1 or EC2785200_RS22590.
- 2-Acyl-sn-glycero-3-phosphoethanolamine (n-C12:0) + Water -> laurate + sn-Glycero-3-phosphoethanolamine + proton in the cytosol. Lysophospholipase L2 (2-acylglycerophosphoethanolamine, n-C12:0) (EC 3.1.1.5), encoded by EC2785200_RS22590 or WP_000487654.1.
- 2-Acyl-sn-glycero-3-phosphoethanolamine (n-C14:0) + Water -> sn-Glycero-3-phosphoethanolamine + proton + tetradecanoate (n-C14:0) in the cytosol. Lysophospholipase L2 (2-acylglycerophosphoethanolamine, n-C14:0) (EC 3.1.1.5), encoded by WP_000487654.1 or EC2785200_RS22590.
- 2-Acyl-sn-glycero-3-phosphoethanolamine (n-C14:1) + Water -> sn-Glycero-3-phosphoethanolamine + proton + tetradecenoate (n-C14:1) in the cytosol. Lysophospholipase L2 (2-acylglycerophosphoethanolamine, n-C14:1) (EC 3.1.1.5), encoded by WP_000487654.1 or EC2785200_RS22590.
- 2-Acyl-sn-glycero-3-phosphoethanolamine (n-C16:0) + Water -> sn-Glycero-3-phosphoethanolamine + proton + Hexadecanoate (n-C16:0) in the cytosol. Lysophospholipase L2 (2-acylglycerophosphoethanolamine, n-C16:0) (EC 3.1.1.5), encoded by WP_000487654.1 or EC2785200_RS22590.
- 2-Acyl-sn-glycero-3-phosphoethanolamine (n-C16:1) + Water -> sn-Glycero-3-phosphoethanolamine + proton + Hexadecenoate (n-C16:1) in the cytosol. Lysophospholipase L2 (2-acylglycerophosphoethanolamine, n-C16:1) (EC 3.1.1.5), encoded by EC2785200_RS22590 or WP_000487654.1.
- 2-Acyl-sn-glycero-3-phosphoethanolamine (n-C18:0) + Water -> sn-Glycero-3-phosphoethanolamine + proton + octadecanoate (n-C18:0) in the cytosol. Lysophospholipase L2 (2-acylglycerophosphoethanolamine, n-C18:0) (EC 3.1.1.5), encoded by EC2785200_RS22590 or WP_000487654.1.
- 2-Acyl-sn-glycero-3-phosphoethanolamine (n-C18:1) + Water -> sn-Glycero-3-phosphoethanolamine + proton + octadecenoate (n-C18:1) in the cytosol. Lysophospholipase L2 (2-acylglycerophosphoethanolamine, n-C18:1) (EC 3.1.1.5), encoded by EC2785200_RS22590 or WP_000487654.1.
- 2-Acyl-sn-glycero-3-phosphoglycerol (n-C12:0) + Water -> laurate + Glycerophosphoglycerol + proton in the cytosol. Lysophospholipase L2 (2-acylglycerophosphoglycerol, n-C12:0) (EC 3.1.1.5), encoded by EC2785200_RS22590 or WP_000487654.1.
- 2-Acyl-sn-glycero-3-phosphoglycerol (n-C14:0) + Water -> Glycerophosphoglycerol + proton + tetradecanoate (n-C14:0) in the cytosol. Lysophospholipase L2 (2-acylglycerophosphoglycerol, n-C14:0) (EC 3.1.1.5), encoded by EC2785200_RS22590 or WP_000487654.1.
- 2-Acyl-sn-glycero-3-phosphoglycerol (n-C14:1) + Water -> Glycerophosphoglycerol + proton + tetradecenoate (n-C14:1) in the cytosol. Lysophospholipase L2 (2-acylglycerophosphoglycerol, n-C14:1) (EC 3.1.1.5), encoded by WP_000487654.1 or EC2785200_RS22590.
- 2-Acyl-sn-glycero-3-phosphoglycerol (n-C16:0) + Water -> Glycerophosphoglycerol + proton + Hexadecanoate (n-C16:0) in the cytosol. Lysophospholipase L2 (2-acylglycerophosphoglycerol, n-C16:0) (EC 3.1.1.5), encoded by EC2785200_RS22590 or WP_000487654.1.
- 2-Acyl-sn-glycero-3-phosphoglycerol (n-C16:1) + Water -> Glycerophosphoglycerol + proton + Hexadecenoate (n-C16:1) in the cytosol. Lysophospholipase L2 (2-acylglycerophosphoglycerol, n-C16:1) (EC 3.1.1.5), encoded by WP_000487654.1 or EC2785200_RS22590.
- 2-Acyl-sn-glycero-3-phosphoglycerol (n-C18:0) + Water -> Glycerophosphoglycerol + proton + octadecanoate (n-C18:0) in the cytosol. Lysophospholipase L2 (2-acylglycerophosphoglycerol, n-C18:0) (EC 3.1.1.5), encoded by EC2785200_RS22590 or WP_000487654.1.
- 2-Acyl-sn-glycero-3-phosphoglycerol (n-C18:1) + Water -> Glycerophosphoglycerol + proton + octadecenoate (n-C18:1) in the cytosol. Lysophospholipase L2 (2-acylglycerophosphoglycerol, n-C18:1) (EC 3.1.1.5), encoded by WP_000487654.1 or EC2785200_RS22590.
- Water + Serine phosphoethanolamine <-> O-phosphonatoethanaminium(1-) + proton + L-serine in the cytosol. Serine-phosphoethanolamine ethanolaminephosphohydrolase, encoded by EC2785200_RS18105 or EC2785200_RS24900.
- CTP + O-phosphonatoethanaminium(1-) + proton -> CDP-ethanolamine(1-) + Diphosphate in the cytosol. Phosphoethanolamine Cytidyltransferase (EC 2.7.7.14), encoded by EC2785200_RS05115.
- 1-alkyl 2-acylglycerol + CDP-ethanolamine(1-) + proton -> 1-alkyl 2-acylglycerol 3-phosphoethanolamine + CMP + Water in the cytosol. Alkyl Acylglycerol Phosphoethanolamine Transferase, encoded by EC2785200_RS02405 or WP_000964131.1.
- S-Adenosyl-L-methionine + O-phosphonatoethanaminium(1-) <-> N-methylethanolaminium phosphate(1-) + S-Adenosyl-L-homocysteine + proton in the cytosol. S-Adenosyl-L-Methionine:Ethanolamine-Phosphate N-Methyltransferase (EC 2.1.1.103), encoded by WP_001724120.1.
- N-methylethanolaminium phosphate(1-) + CTP + proton <-> CDP-N-methylethanolamine + Diphosphate in the cytosol. CTP:N-methylethanolamine-phosphate cytidylyltransferase, encoded by EC2785200_RS16595 or WP_000246138.1.

Subsystem: Glycerophospholipid metabolism